Glycerophospholipid metabolism in Chloracidobacterium thermophilum B
Subsystem of KBase model GCF_000226295.1, a genome-scale metabolic model of Chloracidobacterium thermophilum B. It holds 61 reactions and 17 genes.
The model file names no subsystems; reactions are grouped by the subsystem or pathway that their identifiers have in BiGG, VMH, KEGG or MetaCyc, so a group may be only a fragment of its pathway.

- ATP + 1,2-Diacyl-sn-glycerol ditetradec-7-enoyl <-> ADP + 1,2-ditetradec-7-enoyl-sn-glycerol 3-phosphate in the cytosol. diacylglycerol kinase (n-C14:1) (EC 2.7.1.107), encoded by CABTHER_RS05960.
- CTP + 1,2-ditetradec-7-enoyl-sn-glycerol 3-phosphate <-> PPi + H+ + CDP-1,2-ditetradec-7-enoylglycerol in the cytosol. CDP-diacylglycerol synthetase (n-C14:1) (EC 2.7.7.41), encoded by CABTHER_RS07150.
- Glycerol-3-phosphate + CDP-1,2-ditetradec-7-enoylglycerol <-> CMP + Phosphatidylglycerophosphate ditetradec-7-enoyl in the cytosol. Phosphatidylglycerol synthase (n-C14:1) (EC 2.7.8.5), encoded by CABTHER_RS00365 and CABTHER_RS15855.
- H2O + Phosphatidylglycerophosphate ditetradec-7-enoyl -> Phosphate + H+ + Phosphatidylglycerol ditetradec-7-enoyl in the cytosol. phosphatidylglycerol phosphate phosphatase (n-C14:1) (EC 3.1.3.27), encoded by CABTHER_RS06490.
- L-Serine + CDP-1,2-ditetradec-7-enoylglycerol -> CMP + 2 H+ + phosphatidylserine ditetradec-7-enoyl in the cytosol. Phosphatidylserine syntase (n-C14:1) (EC 2.7.8.8), encoded by CABTHER_RS01985.
- 2 H+ + phosphatidylserine ditetradec-7-enoyl <-> CO2 + phosphatidylethanolamine ditetradec-7-enoyl in the cytosol. Phosphatidylserine decarboxylase (n-C14:1) (EC 4.1.1.65), encoded by CABTHER_RS01990.
- H2O + Glycerophosphoglycerol -> H+ + Glycerol-3-phosphate + Glycerol in the cytosol. Glycerophosphodiester phosphodiesterase (Glycerophosphoglycerol) (EC 3.1.4.46), encoded by CABTHER_RS00315 and CABTHER_RS09590.
- NADP + Glycerol-3-phosphate <-> NADPH + H+ + Glycerone-phosphate in the cytosol. sn-Glycerol-3-phosphate:NADP+ 2-oxidoreductase (EC 1.1.1.94), encoded by CABTHER_RS08120. KEGG R00844.
- NAD + Glycerol-3-phosphate <-> NADH + H+ + Glycerone-phosphate in the cytosol. sn-Glycerol-3-phosphate:NAD+ 2-oxidoreductase (EC 1.1.1.8, 1.1.1.94), encoded by CABTHER_RS08120. KEGG R00842.
- H+ + Glycerol-3-phosphate + Octadecanoyl-ACP -> ACP + 1-octadecanoyl-sn-glycerol 3-phosphate in the cytosol. glycerol-3-phosphate acyltransferase (C18:0) (EC 2.3.1.15), encoded by CABTHER_RS11440.
- 2 H+ + Octadecanoyl-ACP + 1-octadecanoyl-sn-glycerol 3-phosphate -> ACP + 1,2-dioctadecanoyl-sn-glycerol 3-phosphate in the cytosol. 1-octadecanoyl-sn-glycerol 3-phosphate O-acyltransferase (n-C18:0) (EC 2.3.1.51), encoded by CABTHER_RS05380 and CABTHER_RS11015 and CABTHER_RS15670 and CABTHER_RS06045 and CABTHER_RS04730 and CABTHER_RS00510.
- CTP + 1,2-dioctadecanoyl-sn-glycerol 3-phosphate <-> PPi + H+ + CDP-1,2-dioctadecanoylglycerol in the cytosol. CDP-diacylglycerol synthetase (n-C18:0) (EC 2.7.7.41), encoded by CABTHER_RS07150.
- L-Serine + CDP-1,2-dioctadecanoylglycerol -> CMP + 2 H+ + phosphatidylserine dioctadecanoyl in the cytosol. Phosphatidylserine syntase (n-C18:0) (EC 2.7.8.8), encoded by CABTHER_RS01985.
- 2 H+ + phosphatidylserine dioctadecanoyl <-> CO2 + phosphatidylethanolamine dioctadecanoyl in the cytosol. Phosphatidylserine decarboxylase (n-C18:0) (EC 4.1.1.65), encoded by CABTHER_RS01990.
- Glycerol-3-phosphate + CDP-1,2-dioctadecanoylglycerol <-> CMP + Phosphatidylglycerophosphate dioctadecanoyl in the cytosol. Phosphatidylglycerol synthase (n-C18:0) (EC 2.7.8.5), encoded by CABTHER_RS00365 and CABTHER_RS15855.
- H2O + Phosphatidylglycerophosphate dioctadecanoyl -> Phosphate + H+ + Phosphatidylglycerol dioctadecanoyl in the cytosol. phosphatidylglycerol phosphate phosphatase (n-C18:0) (EC 3.1.3.27), encoded by CABTHER_RS06490.
- ATP + 1,2-Diacyl-sn-glycerol dioctadecanoyl <-> ADP + 1,2-dioctadecanoyl-sn-glycerol 3-phosphate in the cytosol. diacylglycerol kinase (n-C18:0) (EC 2.7.1.107), encoded by CABTHER_RS05960.
- Glycerol-3-phosphate + CDP-1,2-dihexadecanoylglycerol <-> CMP + Phosphatidylglycerophosphate dihexadecanoyl in the cytosol. Phosphatidylglycerol synthase (n-C16:0) (EC 2.7.8.5), encoded by CABTHER_RS00365 and CABTHER_RS15855.
- H2O + Phosphatidylglycerophosphate dihexadecanoyl -> Phosphate + H+ + Phosphatidylglycerol dihexadecanoyl in the cytosol. phosphatidylglycerol phosphate phosphatase (n-C16:0) (EC 3.1.3.27), encoded by CABTHER_RS06490.
- Glycerol-3-phosphate + CDP-1,2-dioctadec-11-enoylglycerol <-> CMP + Phosphatidylglycerophosphate dioctadec-11-enoyl in the cytosol. Phosphatidylglycerol synthase (n-C18:1) (EC 2.7.8.5), encoded by CABTHER_RS00365 and CABTHER_RS15855.
- H2O + Phosphatidylglycerophosphate dioctadec-11-enoyl -> Phosphate + H+ + Phosphatidylglycerol dioctadec-11-enoyl in the cytosol. phosphatidylglycerol phosphate phosphatase (n-C18:1) (EC 3.1.3.27), encoded by CABTHER_RS06490.
- Glycerol-3-phosphate + Dodecanoyl-ACP -> ACP + 1-dodecanoyl-sn-glycerol 3-phosphate in the cytosol. glycerol-3-phosphate acyltransferase (C12:0) (EC 2.3.1.15), encoded by CABTHER_RS11440.
- H+ + Dodecanoyl-ACP + 1-dodecanoyl-sn-glycerol 3-phosphate -> ACP + 1,2-didodecanoyl-sn-glycerol 3-phosphate in the cytosol. 1-tetradecanoyl-sn-glycerol 3-phosphate O-acyltransferase (n-C12:0) (EC 2.3.1.51), encoded by CABTHER_RS05380 and CABTHER_RS11015 and CABTHER_RS15670 and CABTHER_RS06045 and CABTHER_RS04730 and CABTHER_RS00510.
- CTP + 1,2-didodecanoyl-sn-glycerol 3-phosphate <-> PPi + H+ + CDP-1,2-didodecanoylglycerol in the cytosol. CDP-diacylglycerol synthetase (n-C12:0) (EC 2.7.7.41), encoded by CABTHER_RS07150.
- L-Serine + CDP-1,2-didodecanoylglycerol -> CMP + 2 H+ + phosphatidylserine didodecanoyl in the cytosol. Phosphatidylserine syntase (n-C12:0) (EC 2.7.8.8), encoded by CABTHER_RS01985.
- 2 H+ + phosphatidylserine didodecanoyl <-> CO2 + phosphatidylethanolamine didodecanoyl in the cytosol. Phosphatidylserine decarboxylase (n-C12:0) (EC 4.1.1.65), encoded by CABTHER_RS01990.
- Glycerol-3-phosphate + CDP-1,2-didodecanoylglycerol <-> CMP + Phosphatidylglycerophosphate didodecanoyl in the cytosol. Phosphatidylglycerol synthase (n-C12:0) (EC 2.7.8.5), encoded by CABTHER_RS00365 and CABTHER_RS15855.
- H2O + Phosphatidylglycerophosphate didodecanoyl -> Phosphate + H+ + Phosphatidylglycerol didodecanoyl in the cytosol. phosphatidylglycerol phosphate phosphatase (n-C14:0) (EC 3.1.3.27), encoded by CABTHER_RS06490.
- ATP + 1,2-Diacyl-sn-glycerol didodecanoyl <-> ADP + 1,2-didodecanoyl-sn-glycerol 3-phosphate in the cytosol. diacylglycerol kinase (n-C12:0) (EC 2.7.1.107), encoded by CABTHER_RS05960.
- Glycerol-3-phosphate + Myristoyl-ACP -> ACP + 1-tetradecanoyl-sn-glycerol 3-phosphate in the cytosol. glycerol-3-phosphate acyltransferase (C14:0) (EC 2.3.1.15), encoded by CABTHER_RS11440.
- H+ + Myristoyl-ACP + 1-tetradecanoyl-sn-glycerol 3-phosphate -> ACP + 1,2-ditetradecanoyl-sn-glycerol 3-phosphate in the cytosol. 1-tetradecanoyl-sn-glycerol 3-phosphate O-acyltransferase (n-C14:0) (EC 2.3.1.51), encoded by CABTHER_RS05380 and CABTHER_RS11015 and CABTHER_RS15670 and CABTHER_RS06045 and CABTHER_RS04730 and CABTHER_RS00510.
- CTP + 1,2-ditetradecanoyl-sn-glycerol 3-phosphate <-> PPi + H+ + CDP-1,2-ditetradecanoylglycerol in the cytosol. CDP-diacylglycerol synthetase (n-C14:0) (EC 2.7.7.41), encoded by CABTHER_RS07150.
- L-Serine + CDP-1,2-ditetradecanoylglycerol -> CMP + 2 H+ + phosphatidylserine ditetradecanoyl in the cytosol. Phosphatidylserine syntase (n-C14:0) (EC 2.7.8.8), encoded by CABTHER_RS01985.
- 2 H+ + phosphatidylserine ditetradecanoyl <-> CO2 + phosphatidylethanolamine ditetradecanoyl in the cytosol. Phosphatidylserine decarboxylase (n-C14:0) (EC 4.1.1.65), encoded by CABTHER_RS01990.
- Glycerol-3-phosphate + CDP-1,2-ditetradecanoylglycerol <-> CMP + Phosphatidylglycerophosphate ditetradecanoyl in the cytosol. Phosphatidylglycerol synthase (n-C14:0) (EC 2.7.8.5), encoded by CABTHER_RS00365 and CABTHER_RS15855.
- H2O + Phosphatidylglycerophosphate ditetradecanoyl -> Phosphate + H+ + Phosphatidylglycerol ditetradecanoyl in the cytosol. phosphatidylglycerol phosphate phosphatase (n-C14:0) (EC 3.1.3.27), encoded by CABTHER_RS06490.
- ATP + 1,2-Diacyl-sn-glycerol ditetradecanoyl <-> ADP + 1,2-ditetradecanoyl-sn-glycerol 3-phosphate in the cytosol. diacylglycerol kinase (n-C14:0) (EC 2.7.1.107), encoded by CABTHER_RS05960.
- 2 H+ + Glycerol-3-phosphate + Octadecenoyl-ACP -> ACP + 1-octadec-11-enoyl-sn-glycerol 3-phosphate in the cytosol. glycerol-3-phosphate acyltransferase (C18:1) (EC 2.3.1.15), encoded by CABTHER_RS11440.
- H+ + Octadecenoyl-ACP + 1-octadec-11-enoyl-sn-glycerol 3-phosphate -> ACP + 1,2-dioctadec-11-enoyl-sn-glycerol 3-phosphate in the cytosol. 1-octadec-7-enoyl-sn-glycerol 3-phosphate O-acyltransferase (n-C18:1) (EC 2.3.1.51), encoded by CABTHER_RS05380 and CABTHER_RS11015 and CABTHER_RS15670 and CABTHER_RS06045 and CABTHER_RS04730 and CABTHER_RS00510.
- ATP + 1,2-Diacyl-sn-glycerol dioctadec-11-enoyl <-> ADP + 1,2-dioctadec-11-enoyl-sn-glycerol 3-phosphate in the cytosol. diacylglycerol kinase (n-C18:1) (EC 2.7.1.107), encoded by CABTHER_RS05960.
- CTP + 1,2-dioctadec-11-enoyl-sn-glycerol 3-phosphate <-> PPi + H+ + CDP-1,2-dioctadec-11-enoylglycerol in the cytosol. CDP-diacylglycerol synthetase (n-C18:1) (EC 2.7.7.41), encoded by CABTHER_RS07150.
- L-Serine + CDP-1,2-dioctadec-11-enoylglycerol -> CMP + 2 H+ + phosphatidylserine dioctadec-11-enoyl in the cytosol. Phosphatidylserine syntase (n-C18:1) (EC 2.7.8.8), encoded by CABTHER_RS01985.
- 2 H+ + phosphatidylserine dioctadec-11-enoyl <-> CO2 + phosphatidylethanolamine dioctadec-11-enoyl in the cytosol. Phosphatidylserine decarboxylase (n-C18:1) (EC 4.1.1.65), encoded by CABTHER_RS01990.
- 2 H+ + Glycerol-3-phosphate + Tetradecenoyl-ACP -> ACP + 1-tetradec-7-enoyl-sn-glycerol 3-phosphate in the cytosol. glycerol-3-phosphate acyltransferase (C14:1) (EC 2.3.1.15), encoded by CABTHER_RS11440.
- H+ + Tetradecenoyl-ACP + 1-tetradec-7-enoyl-sn-glycerol 3-phosphate -> ACP + 1,2-ditetradec-7-enoyl-sn-glycerol 3-phosphate in the cytosol. 1-tetradec-7-enoyl-sn-glycerol 3-phosphate O-acyltransferase (n-C14:1) (EC 2.3.1.51), encoded by CABTHER_RS05380 and CABTHER_RS11015 and CABTHER_RS15670 and CABTHER_RS06045 and CABTHER_RS04730 and CABTHER_RS00510.
- 2 H+ + Glycerol-3-phosphate + Hexadecenoyl-ACP -> ACP + 1-hexadec-9-enoyl-sn-glycerol 3-phosphate in the cytosol. glycerol-3-phosphate acyltransferase (C16:1) (EC 2.3.1.15), encoded by CABTHER_RS11440.
- H+ + Hexadecenoyl-ACP + 1-hexadec-9-enoyl-sn-glycerol 3-phosphate -> ACP + 1,2-dihexadec-9-enoyl-sn-glycerol 3-phosphate in the cytosol. 1-hexadec-7-enoyl-sn-glycerol 3-phosphate O-acyltransferase (n-C16:1) (EC 2.3.1.51), encoded by CABTHER_RS05380 and CABTHER_RS11015 and CABTHER_RS15670 and CABTHER_RS06045 and CABTHER_RS04730 and CABTHER_RS00510.
- CTP + 1,2-dihexadec-9-enoyl-sn-glycerol 3-phosphate <-> PPi + H+ + CDP-1,2-dihexadec-9-enoylglycerol in the cytosol. CDP-diacylglycerol synthetase (n-C16:1) (EC 2.7.7.41), encoded by CABTHER_RS07150.
- L-Serine + CDP-1,2-dihexadec-9-enoylglycerol -> CMP + 2 H+ + phosphatidylserine dihexadec-9-enoyl in the cytosol. Phosphatidylserine syntase (n-C16:1) (EC 2.7.8.8), encoded by CABTHER_RS01985.
- 2 H+ + phosphatidylserine dihexadec-9-enoyl <-> CO2 + phosphatidylethanolamine dihexadec-9enoyl in the cytosol. Phosphatidylserine decarboxylase (n-C16:1) (EC 4.1.1.65), encoded by CABTHER_RS01990.
- Glycerol-3-phosphate + CDP-1,2-dihexadec-9-enoylglycerol <-> CMP + Phosphatidylglycerophosphate dihexadec-9-enoyl in the cytosol. Phosphatidylglycerol synthase (n-C16:1) (EC 2.7.8.5), encoded by CABTHER_RS00365 and CABTHER_RS15855.
- H2O + Phosphatidylglycerophosphate dihexadec-9-enoyl -> Phosphate + H+ + Phosphatidylglycerol dihexadec-9-enoyl in the cytosol. phosphatidylglycerol phosphate phosphatase (n-C16:1) (EC 3.1.3.27), encoded by CABTHER_RS06490.
- ATP + 1,2-Diacyl-sn-glycerol dihexadec-9-enoyl <-> ADP + 1,2-dihexadec-9-enoyl-sn-glycerol 3-phosphate in the cytosol. diacylglycerol kinase (n-C16:1) (EC 2.7.1.107), encoded by CABTHER_RS05960.
- 2 H+ + Glycerol-3-phosphate + Palmitoyl-ACP -> ACP + 1-hexadecanoyl-sn-glycerol 3-phosphate in the cytosol. glycerol-3-phosphate acyltransferase (C16:0) (EC 2.3.1.15), encoded by CABTHER_RS11440.
- H+ + Palmitoyl-ACP + 1-hexadecanoyl-sn-glycerol 3-phosphate -> ACP + 1,2-dihexadecanoyl-sn-glycerol 3-phosphate in the cytosol. 1-hexadecanoyl-sn-glycerol 3-phosphate O-acyltransferase (n-C16:0) (EC 2.3.1.51), encoded by CABTHER_RS05380 and CABTHER_RS11015 and CABTHER_RS15670 and CABTHER_RS06045 and CABTHER_RS04730 and CABTHER_RS00510.
- ATP + 1,2-Diacyl-sn-glycerol dihexadecanoyl <-> ADP + 1,2-dihexadecanoyl-sn-glycerol 3-phosphate in the cytosol. diacylglycerol kinase (n-C16:0) (EC 2.7.1.107), encoded by CABTHER_RS05960.
- CTP + 1,2-dihexadecanoyl-sn-glycerol 3-phosphate <-> PPi + H+ + CDP-1,2-dihexadecanoylglycerol in the cytosol. CDP-diacylglycerol synthetase (n-C16:0) (EC 2.7.7.41), encoded by CABTHER_RS07150.
- L-Serine + CDP-1,2-dihexadecanoylglycerol -> CMP + 2 H+ + phosphatidylserine dihexadecanoyl in the cytosol. Phosphatidylserine syntase (n-C16:0) (EC 2.7.8.8), encoded by CABTHER_RS01985.
- 2 H+ + phosphatidylserine dihexadecanoyl <-> CO2 + phosphatidylethanolamine dihexadecanoyl in the cytosol. Phosphatidylserine decarboxylase (n-C16:0) (EC 4.1.1.65), encoded by CABTHER_RS01990.
- H2O + Glycerophosphocholine -> H+ + Glycerol-3-phosphate + Choline in the cytosol. sn-Glycero-3-phosphocholine glycerophosphohydrolase (EC 3.1.4.2, 3.1.4.46), encoded by CABTHER_RS00315 and CABTHER_RS09590. KEGG R01030.
- H2O + Glycerophosphoethanolamine -> H+ + Glycerol-3-phosphate + Aminoethanol in the cytosol. sn-Glycero-3-phosphoethanolamine glycerophosphohydrolase (EC 3.1.4.2, 3.1.4.46), encoded by CABTHER_RS00315 and CABTHER_RS09590. KEGG R01470.

Genes: CABTHER_RS05380, CABTHER_RS11015, CABTHER_RS15670, CABTHER_RS06045, CABTHER_RS04730, CABTHER_RS00510, CABTHER_RS05960, CABTHER_RS07150, CABTHER_RS01985, CABTHER_RS00315, CABTHER_RS09590, CABTHER_RS01990, CABTHER_RS06490, CABTHER_RS08120, CABTHER_RS11440, CABTHER_RS00365, CABTHER_RS15855